Alanine, aspartate and glutamate metabolism in Streptococcus sp. HSISS1
Subsystem of 1316410.3 (emmamglass/PATHGENN), a genome-scale metabolic model of Streptococcus sp. HSISS1. It holds 17 reactions and 20 genes.
The model file names no subsystems; reactions are grouped by the subsystem or pathway that their identifiers have in BiGG, VMH, KEGG or MetaCyc, so a group may be only a fragment of its pathway.
The model names genes by KEGG entries, such as ssah:HSISS4_00466. These are probably homologs, not this organism's own genes.

1. L-Alanine:NAD+ oxidoreductase (deaminating) (rxn00278_c), EC 1.4.1.1
   H2O + NAD + L-Alanine <-> NADH + NH3 + Pyruvate + H+  (cytosol)
   Genes: ssah:HSISS4_00466

2. ALT (rxn38029_c), EC 2.6.1.2
   2-Oxoglutarate + L-Alanine <-> Pyruvate + L-Glutamate  (cytosol)
   Genes: strs:SSAL8618_08400 or lrn:CMV25_06685

3. Glutamate Dehydrogenase 2 (rxn27887_c), EC 1.4.1.3, 1.4.1.4
   H2O + NADP + L-Glutamate <-> NADPH + NH3 + 2-Oxoglutarate + H+  (cytosol)
   Genes: ssr:SALIVB_0424 or cah:CAETHG_1580

4. 2-Oxoglutaramate amidohydrolase (rxn31885_c), EC 3.5.1.-, 3.5.1.111, 3.5.1.3
   2-Oxoglutaramate + H2O <-> NH3 + 2-Oxoglutarate  (cytosol)
   Genes: ssah:HSISS4_00382

5. GOGAT (rxn27889_c), EC 1.4.1.13
   NADP + 2 L-Glutamate <-> NADPH + 2-Oxoglutarate + L-Glutamine + H+  (cytosol)
   Genes: cah:CAETHG_1580

6. 2-oxoglutarate-glutamate aminotransferase (rxn30355_c), EC 2.6.1.1
   2-Oxoglutarate + L-Aspartate <-> L-Glutamate + Oxaloacetate  (cytosol)
   Genes: nbv:T478_0471

7. Glutamate-Ammonia Ligase (rxn19836_c), EC 6.3.1.2
   ATP + NH3 + L-Glutamate -> ADP + Phosphate + L-Glutamine + H+  (cytosol)
   Genes: ssr:SALIVB_1911

8. GLUN (rxn30680_c), EC 3.5.1.2, 3.5.1.38, 6.3.5.4
   H2O + L-Glutamine -> NH3 + L-Glutamate  (cytosol)
   Genes: stj:SALIVA_0507 or top:TOPB45_1276 or haxi:HAALTHF_04080n or ssah:HSISS4_00444

9. Glucosamine--Fructose-6-Phosphate Aminotransferase (Isomerizing) (rxn32371_c), EC 2.6.1.16
   L-Glutamine + D-fructose-6-phosphate <-> L-Glutamate + D-Glucosamine phosphate  (cytosol)
   Genes: ssah:HSISS4_01060

10. 2-Oxosuccinamate amidohydrolase (rxn24177_c), EC 3.5.1.-, 3.5.1.3
   2-Oxosuccinamate + H2O <-> Oxaloacetate + NH3  (cytosol)
   Genes: ssah:HSISS4_00382

11. (S)-1-Pyrroline-5-Carboxylate:Nad+ Oxidoreductase (rxn00503_c), EC 1.5.1.12
   1-Pyrroline-5-carboxylate + 2 H2O + NAD -> NADH + L-Glutamate + H+  (cytosol)

12. ASNN (rxn30618_c), EC 3.5.1.1, 3.5.1.38
   L-Asparagine + H2O -> L-Aspartate + NH3  (cytosol)
   Genes: ssah:HSISS4_01625 or lec:LGMK_02530

13. ARGSS (rxn27717_c), EC 6.3.4.5
   Citrulline + ATP + L-Aspartate -> L-Argininosuccinate + PPi + AMP + 2 H+  (cytosol)
   Genes: stj:SALIVA_1881

14. 2-(Nomega-L-arginino)succinate arginine-lyase (fumarate-forming) (rxn27716_c), EC 4.3.2.1
   L-Argininosuccinate <-> L-Arginine + Fumarate  (cytosol)
   Genes: ssah:HSISS4_01713

15. L-Aspartate ammonia-lyase (rxn00347_c), EC 3.5.1.38, 4.3.1.1
   L-Aspartate <-> NH3 + Fumarate  (cytosol)
   Genes: nev:NTE_00759

16. L-Aspartate:ammonia ligase (AMP-forming) (rxn00340_c), EC 6.3.1.1, 6.3.5.4
   ATP + NH3 + L-Aspartate -> PPi + AMP + 2 H+ + L-Asparagine  (cytosol)
   Genes: ssr:SALIVB_0381

17. L-Asparagine:2-oxo-acid aminotransferase (rxn05984_c), EC 2.6.1.14
   2-Oxo acid + L-Asparagine <-> L-Amino acid + 2-Oxosuccinamate  (cytosol)
   Genes: ssah:HSISS4_01082